One subsystem of AGORA2 Escherichia coli O104 H4 str TY 2482, a genome-scale metabolic model of Escherichia coli O104 H4 str TY 2482, version 2.01: 11 reactions and 14 genes.

- Acetoacetate + ATP + CoA -> Acetoacetyl-CoA + AMP + Diphosphate in the cytosol. Acetoacetyl Coenzyme A:Acetate Coa-Transferase (EC 6.2.1.16), encoded by unknown gene and ECTY_RS0119385. Rhea 16120; KEGG R01357; MetaNetX MNXR95136.
- Succinyl-CoA <-> (R)-methylmalonyl-CoA(5-) in the cytosol. Methylmalonyl-CoA mutase (EC 5.4.99.2), encoded by ECTY_RS1000000133010 or ECTY_RS1000000133005. MetaNetX MNXR3604.
- 2-Oxobutanoate + CoA -> Formate + Propanoyl-CoA in the cytosol. 2-Oxobutanoate formate lyase (EC 2.3.1.54), encoded by (ECTY_RS0101105 or ECTY_RS0108890 or ECTY_RS0116005) or ECTY_RS0101105. MetaNetX MNXR3938.
- H2O + Oxaloacetate + Propanoyl-CoA -> 2-methylcitrate(3-) + CoA + H+ in the cytosol. 2-Methylcitrate Synthase (EC 2.3.3.5), encoded by ECTY_RS0124710. Rhea 23783; KEGG R00931; MetaNetX MNXR101417.
- 2-methylcitrate(3-) -> (Z)-but-2-ene-1,2,3-tricarboxylate + H2O in the cytosol. 2-methylcitrate dehydratase (EC 4.2.1.79), encoded by ECTY_RS0124705. MetaNetX MNXR33677.
- (Z)-but-2-ene-1,2,3-tricarboxylate + H2O -> (2S,3R)-3-hydroxybutane-1,2,3-tricarboxylate in the cytosol. 2-methylisocitrate dehydratase (EC 4.2.1.99), no gene assigned.
- (2S,3R)-3-hydroxybutane-1,2,3-tricarboxylate <-> Pyruvate + Succinate in the cytosol. methylisocitrate lyase (EC 4.1.3.30), encoded by ECTY_RS0124715. MetaNetX MNXR3442.
- phosphate + Propanoyl-CoA -> CoA + Propanoyl phosphate in the cytosol. Phosphate acetyltransferase (EC 2.3.1.8), encoded by ECTY_RS0122460. MetaNetX MNXR4501.
- ADP + Propanoyl phosphate <-> ATP + Propionate in the cytosol. Propionate kinase (EC 2.7.2.1), encoded by (ECTY_RS0122465 or ECTY_RS0101110) or ECTY_RS0101110. MetaNetX MNXR4375.
- ATP + CoA + Propionate -> ADP + phosphate + Propanoyl-CoA in the cytosol. Acetate Coenzyme A Ligase (ADP-Forming) (EC 6.2.1.13), encoded by ECTY_RS0116615 and ECTY_RS0124700. MetaNetX MNXR95221.
- ATP + CoA + Propionate -> AMP + Propanoyl-CoA + Diphosphate in the cytosol. Acetyl Coenzyme A Synthase (Propionate) (EC 6.2.1.17), encoded by ECTY_RS0124700. MetaNetX MNXR95222.

Subsystem: Propanoate metabolism